One subsystem of Path2Models BMID000000140502, a genome-scale metabolic model of Streptococcus thermophilus (strain ATCC BAA-491 / LMD-9): 5 reactions and 4 genes.
The model assigns no subsystems; reactions are grouped by the KEGG pathway of their KEGG reaction, so a group may be only a fragment of its pathway. Arrows are two-way because the pipeline did not curate directions.

1. R07764, EC 4.2.1.134
   H2O + (2E)-Octadecenoyl-[acp] ⇌ 3-Hydroxyoctadecanoyl-[acp]  (intracellular)
   Genes: STER_0436

2. R07763, EC 1.1.1.100
   H(+) + 3-Oxostearoyl-[acp] + NADPH ⇌ 3-Hydroxyoctadecanoyl-[acp] + NADP(+)  (intracellular)
   Genes: STER_0433

3. R07759, EC 1.1.1.-, 1.1.1.211, 1.1.1.330
   H(+) + 3-oxooctadecanoyl-CoA(4-) + NADPH ⇌ 3-hydroxyoctadecanoyl-CoA(4-) + NADP(+)  (intracellular)
   Genes: STER_0433

4. R07762, EC 2.3.1.179, 2.3.1.199, 2.3.1.41
   CO(2) + 3-Oxostearoyl-[acp] + holo-[acyl-carrier protein] ⇌ carboxyacetyl-[acyl-carrier protein] + palmitoyl-[acyl-carrier protein]  (intracellular)
   Genes: STER_0434

5. R07765, EC 1.3.1.93
   H(+) + NADH(2-) + (2E)-Octadecenoyl-[acp] ⇌ Octadecanoyl-[acyl-carrier protein] + NAD(+)  (intracellular)
   Genes: STER_0431

Genes: STER_0436, STER_0434, STER_0433, STER_0431

Subsystem: Biosynthesis of unsaturated fatty acids